One subsystem of AGORA2 Staphylococcus aureus subsp aureus ECT R 2, a genome-scale metabolic model of Staphylococcus aureus subsp aureus ECT R 2, version 2.01: 124 reactions and 11 genes.

1. 2-methylpropionyl-ACPmalonyl-[acyl-carrier-protein] C-acyltransferase (decarboxylating), EC 2.3.1.41
   2-methylpropionyl-ACP,isobutyryl-ACP + H+ + Malonyl-[acyl-carrier protein] → 4-methyl-3-oxo-pentanoyl-ACP + acyl carrier protein + CO2  (cytosol)
   Genes: ECTR2_RS04445 and ECTR2_RS04440
   MetaNetX MNXR47568

2. 4-methyl-3-oxo-pentanoyl-ACPNADP+ oxidoreductase, EC 1.1.1.100
   4-methyl-3-oxo-pentanoyl-ACP + H+ + NADPH ⇌ 4-methyl-3-hydroxy-pentanoyl-ACP + NADP+  (cytosol)
   Genes: ECTR2_RS05740
   MetaNetX MNXR27684

3. 3-methylbutanoyl-ACPmalonyl-[acyl-carrier-protein] C-acyltransferase (decarboxylating), EC 2.3.1.41
   3-methylbutanoyl-ACP,isovaleryl-ACP + H+ + Malonyl-[acyl-carrier protein] → 5-methyl-3-oxo-hexanoyl-ACP + acyl carrier protein + CO2  (cytosol)
   Genes: ECTR2_RS04440 and ECTR2_RS04445
   MetaNetX MNXR47561

4. 5-methyl-3-oxo-hexanoyl-ACPNADP+ oxidoreductase, EC 1.1.1.100
   5-methyl-3-oxo-hexanoyl-ACP + H+ + NADPH ⇌ 5-methyl-3-hydroxy-hexanoyl-ACP + NADP+  (cytosol)
   Genes: ECTR2_RS05740
   MetaNetX MNXR27659

5. 5-methyl-3-hydroxy-hexanoyl-ACP hydro-lyase, EC 4.2.1.59
   5-methyl-3-hydroxy-hexanoyl-ACP → 5-methyl-trans-hex-2-enoyl-ACP + H2O  (cytosol)
   MetaNetX MNXR27660

6. 5-methyl-trans-hex-2-enoyl-ACPNAD+ oxidoreductase (A-specific), EC 1.3.1.9
   5-methyl-trans-hex-2-enoyl-ACP + H+ + NADH → 5-methyl-hexanoyl-ACP + NAD+  (cytosol)
   Genes: ECTR2_RS04575
   MetaNetX MNXR27713

7. 5-methyl-hexanoyl-ACPmalonyl-[acyl-carrier-protein] C-acyltransferase (decarboxylating), EC 2.3.1.41
   5-methyl-hexanoyl-ACP + H+ + Malonyl-[acyl-carrier protein] → 7-methyl-3-oxo-octanoyl-ACP + acyl carrier protein + CO2  (cytosol)
   Genes: ECTR2_RS04445 and ECTR2_RS04440
   MetaNetX MNXR47562

8. 7-methyl-3-oxo-octanoyl-ACPNADP+ oxidoreductase, EC 1.1.1.100
   7-methyl-3-oxo-octanoyl-ACP + H+ + NADPH ⇌ 7-methyl-3-hydroxy-octanoyl-ACP + NADP+  (cytosol)
   Genes: ECTR2_RS05740
   MetaNetX MNXR27663

9. 7-methyl-3-hydroxy-octanoyl-ACP hydro-lyase, EC 4.2.1.59
   7-methyl-3-hydroxy-octanoyl-ACP → 7-methyl-trans-oct-2-enoyl-ACP + H2O  (cytosol)
   MetaNetX MNXR27664

10. 7-methyl-trans-oct-2-enoyl-ACPNAD+ oxidoreductase (A-specific), EC 1.3.1.9
   7-methyl-trans-oct-2-enoyl-ACP + H+ + NADH → 7-methyl-octanoyl-ACP + NAD+  (cytosol)
   Genes: ECTR2_RS04575
   MetaNetX MNXR27714

11. 7-methyl-octanoyl-ACPmalonyl-[acyl-carrier-protein] C-acyltransferase (decarboxylating), EC 2.3.1.41
   7-methyl-octanoyl-ACP + H+ + Malonyl-[acyl-carrier protein] → 9-methyl-3-oxo-decanoyl-ACP + acyl carrier protein + CO2  (cytosol)
   Genes: ECTR2_RS04445 and ECTR2_RS04440
   MetaNetX MNXR47563

12. 9-methyl-3-oxo-decanoyl-ACPNADP+ oxidoreductase, EC 1.1.1.100
   9-methyl-3-oxo-decanoyl-ACP + H+ + NADPH ⇌ 9-methyl-3-hydroxy-decanoyl-ACP + NADP+  (cytosol)
   Genes: ECTR2_RS05740
   MetaNetX MNXR27667

13. 9-methyl-3-hydroxy-decanoyl-ACP hydro-lyase, EC 4.2.1.59
   9-methyl-3-hydroxy-decanoyl-ACP → 9-methyl-trans-dec-2-enoyl-ACP + H2O  (cytosol)
   MetaNetX MNXR27668

14. 9-methyl-trans-dec-2-enoyl-ACPNAD+ oxidoreductase (A-specific), EC 1.3.1.9
   9-methyl-trans-dec-2-enoyl-ACP + H+ + NADH → 9-methyl-decanoyl-ACP + NAD+  (cytosol)
   Genes: ECTR2_RS04575
   MetaNetX MNXR27715

15. 9-methyl-decanoyl-ACPmalonyl-[acyl-carrier-protein] C-acyltransferase (decarboxylating), EC 2.3.1.41
   9-methyl-decanoyl-ACP + H+ + Malonyl-[acyl-carrier protein] → 11-methyl-3-oxo-dodecanoyl-ACP + acyl carrier protein + CO2  (cytosol)
   Genes: ECTR2_RS04445 and ECTR2_RS04440
   MetaNetX MNXR47564

16. 11-methyl-3-oxo-dodecanoyl-ACPNADP+ oxidoreductase, EC 1.1.1.100
   11-methyl-3-oxo-dodecanoyl-ACP + H+ + NADPH ⇌ 11-methyl-3-hydroxy-dodecanoyl-ACP + NADP+  (cytosol)
   Genes: ECTR2_RS05740
   MetaNetX MNXR27671

17. 11-methyl-3-hydroxy-dodecanoyl-ACP hydro-lyase, EC 4.2.1.59
   11-methyl-3-hydroxy-dodecanoyl-ACP → 11-methyl-trans-dodec-2-enoyl-ACP + H2O  (cytosol)
   MetaNetX MNXR27672

18. 11-methyl-trans-dodec-2-enoyl-ACPNAD+ oxidoreductase (A-specific), EC 1.3.1.9
   11-methyl-trans-dodec-2-enoyl-ACP + H+ + NADH → 11-methyl-dodecanoyl-ACP + NAD+  (cytosol)
   Genes: ECTR2_RS04575
   MetaNetX MNXR27716

19. 11-methyl-dodecanoyl-ACPmalonyl-[acyl-carrier-protein] C-acyltransferase (decarboxylating), EC 2.3.1.41
   11-methyl-dodecanoyl-ACP + H+ + Malonyl-[acyl-carrier protein] → 13-methyl-3-oxo-tetra-decanoyl-ACP + acyl carrier protein + CO2  (cytosol)
   Genes: ECTR2_RS04445 and ECTR2_RS04440
   MetaNetX MNXR47565

20. 13-methyl-3-oxo-tetra-decanoyl-ACPNADP+ oxidoreductase, EC 1.1.1.100
   13-methyl-3-oxo-tetra-decanoyl-ACP + H+ + NADPH ⇌ 13-methyl-3-hydroxy-tetra-decanoyl-ACP + NADP+  (cytosol)
   Genes: ECTR2_RS05740
   MetaNetX MNXR27675

21. 13-methyl-3-hydroxy-tetra-decanoyl-ACP hydro-lyase, EC 4.2.1.59
   13-methyl-3-hydroxy-tetra-decanoyl-ACP → 13-methyl-trans-tetra-dec-2-enoyl-ACP + H2O  (cytosol)
   MetaNetX MNXR27676

22. 13-methyl-trans-tetra-dec-2-enoyl-ACPNAD+ oxidoreductase (A-specific), EC 1.3.1.9
   13-methyl-trans-tetra-dec-2-enoyl-ACP + H+ + NADH → 13-methyl-tetra-decanoyl-ACP + NAD+  (cytosol)
   Genes: ECTR2_RS04575
   MetaNetX MNXR27717

23. 13-methyl-tetra-decanoyl-ACPmalonyl-[acyl-carrier-protein] C-acyltransferase (decarboxylating), EC 2.3.1.41
   13-methyl-tetra-decanoyl-ACP + H+ + Malonyl-[acyl-carrier protein] → 15-methyl-3-oxo-hexa-decanoyl-ACP + acyl carrier protein + CO2  (cytosol)
   Genes: ECTR2_RS04440 and ECTR2_RS04445
   MetaNetX MNXR47566

24. 15-methyl-3-oxo-hexa-decanoyl-ACPNADP+ oxidoreductase, EC 1.1.1.100
   15-methyl-3-oxo-hexa-decanoyl-ACP + H+ + NADPH ⇌ 15-methyl-3-hydroxy-hexa-decanoyl-ACP + NADP+  (cytosol)
   Genes: ECTR2_RS05740
   MetaNetX MNXR27679

25. 15-methyl-3-hydroxy-hexa-decanoyl-ACP hydro-lyase, EC 4.2.1.59
   15-methyl-3-hydroxy-hexa-decanoyl-ACP → 15-methyl-trans-hexa-dec-2-enoyl-ACP + H2O  (cytosol)
   MetaNetX MNXR27680

26. 15-methyl-trans-hexa-dec-2-enoyl-ACPNAD+ oxidoreductase (A-specific), EC 1.3.1.9
   15-methyl-trans-hexa-dec-2-enoyl-ACP + H+ + NADH → 15-methyl-hexa-decanoyl-ACP + NAD+  (cytosol)
   Genes: ECTR2_RS04575
   MetaNetX MNXR27718

27. 4-methyl-3-oxo-hexanoyl-ACPmalonyl-[acyl-carrier-protein] C-acyltransferase (decarboxylating), EC 2.3.1.41
   2-methylbutanoyl-ACP,2-methylbutyryl-ACP + H+ + Malonyl-[acyl-carrier protein] → 4-methyl-3-oxo-hexanoyl-ACP + acyl carrier protein + CO2  (cytosol)
   Genes: ECTR2_RS04445 and ECTR2_RS04440
   MetaNetX MNXR47554

28. 4-methyl-3-oxo-hexanoyl-ACPNADP+ oxidoreductase, EC 1.1.1.100
   4-methyl-3-oxo-hexanoyl-ACP + H+ + NADPH ⇌ 4-methyl-3-hydroxy-hexanoyl-ACP + NADP+  (cytosol)
   Genes: ECTR2_RS05740
   MetaNetX MNXR27634

29. 4-methyl-3-hydroxy-hexanoyl-ACP hydro-lyase, EC 4.2.1.59
   4-methyl-3-hydroxy-hexanoyl-ACP → 4-methyl-trans-hex-2-enoyl-ACP + H2O  (cytosol)
   MetaNetX MNXR27635

30. 4-methyl-trans-hex-2-enoyl-ACPNAD+ oxidoreductase (A-specific), EC 1.3.1.9
   4-methyl-trans-hex-2-enoyl-ACP + H+ + NADH → 4-methyl-hexanoyl-ACP + NAD+  (cytosol)
   Genes: ECTR2_RS04575
   MetaNetX MNXR27707

31. 4-methyl-hexanoyl-ACPmalonyl-[acyl-carrier-protein] C-acyltransferase (decarboxylating), EC 2.3.1.41
   4-methyl-hexanoyl-ACP + H+ + Malonyl-[acyl-carrier protein] → 6-methyl-3-oxo-octanoyl-ACP + acyl carrier protein + CO2  (cytosol)
   Genes: ECTR2_RS04445 and ECTR2_RS04440
   MetaNetX MNXR47555

32. 6-methyl-3-oxo-octanoyl-ACPNADP+ oxidoreductase, EC 1.1.1.100
   6-methyl-3-oxo-octanoyl-ACP + H+ + NADPH ⇌ 6-methyl-3-hydroxy-octanoyl-ACP + NADP+  (cytosol)
   Genes: ECTR2_RS05740
   MetaNetX MNXR27638

33. 6-methyl-3-hydroxy-octanoyl-ACP hydro-lyase, EC 4.2.1.59
   6-methyl-3-hydroxy-octanoyl-ACP → 6-methyl-trans-oct-2-enoyl-ACP + H2O  (cytosol)
   MetaNetX MNXR27639

34. 6-methyl-trans-oct-2-enoyl-ACPNAD+ oxidoreductase (A-specific), EC 1.3.1.9
   6-methyl-trans-oct-2-enoyl-ACP + H+ + NADH → 6-methyl-octanoyl-ACP + NAD+  (cytosol)
   Genes: ECTR2_RS04575
   MetaNetX MNXR27708

35. 6-methyl-octanoyl-ACPmalonyl-[acyl-carrier-protein] C-acyltransferase (decarboxylating), EC 2.3.1.41
   6-methyl-octanoyl-ACP + H+ + Malonyl-[acyl-carrier protein] → 8-methyl-3-oxo-decanoyl-ACP + acyl carrier protein + CO2  (cytosol)
   Genes: ECTR2_RS04440 and ECTR2_RS04445
   MetaNetX MNXR47556

36. 8-methyl-3-oxo-decanoyl-ACPNADP+ oxidoreductase, EC 1.1.1.100
   8-methyl-3-oxo-decanoyl-ACP + H+ + NADPH ⇌ 8-methyl-3-hydroxy-decanoyl-ACP + NADP+  (cytosol)
   Genes: ECTR2_RS05740
   MetaNetX MNXR27642

37. 8-methyl-3-hydroxy-decanoyl-ACP hydro-lyase, EC 4.2.1.59
   8-methyl-3-hydroxy-decanoyl-ACP → 8-methyl-trans-dec-2-enoyl-ACP + H2O  (cytosol)
   MetaNetX MNXR27643

38. 8-methyl-trans-dec-2-enoyl-ACPNAD+ oxidoreductase (A-specific), EC 1.3.1.9
   8-methyl-trans-dec-2-enoyl-ACP + H+ + NADH → 8-methyl-decanoyl-ACP + NAD+  (cytosol)
   Genes: ECTR2_RS04575
   MetaNetX MNXR27709

39. 8-methyl-decanoyl-ACPmalonyl-[acyl-carrier-protein] C-acyltransferase (decarboxylating), EC 2.3.1.41
   8-methyl-decanoyl-ACP + H+ + Malonyl-[acyl-carrier protein] → 10-methyl-3-oxo-dodecanoyl-ACP + acyl carrier protein + CO2  (cytosol)
   Genes: ECTR2_RS04440 and ECTR2_RS04445
   MetaNetX MNXR47557

40. 10-methyl-3-oxo-dodecanoyl-ACPNADP+ oxidoreductase, EC 1.1.1.100
   10-methyl-3-oxo-dodecanoyl-ACP + H+ + NADPH ⇌ 10-methyl-3-hydroxy-dodecanoyl-ACP + NADP+  (cytosol)
   Genes: ECTR2_RS05740
   MetaNetX MNXR27646

41. 10-methyl-3-hydroxy-dodecanoyl-ACP hydro-lyase, EC 4.2.1.59
   10-methyl-3-hydroxy-dodecanoyl-ACP → 10-methyl-trans-dodec-2-enoyl-ACP + H2O  (cytosol)
   MetaNetX MNXR27647

42. 10-methyl-trans-dodec-2-enoyl-ACPNAD+ oxidoreductase (A-specific), EC 1.3.1.9
   10-methyl-trans-dodec-2-enoyl-ACP + H+ + NADH → 10-methyl-dodecanoyl-ACP + NAD+  (cytosol)
   Genes: ECTR2_RS04575
   MetaNetX MNXR27710

43. 10-methyl-dodecanoyl-ACPmalonyl-[acyl-carrier-protein] C-acyltransferase (decarboxylating), EC 2.3.1.41
   10-methyl-dodecanoyl-ACP + H+ + Malonyl-[acyl-carrier protein] → 12-methyl-3-oxo-tetra-decanoyl-ACP + acyl carrier protein + CO2  (cytosol)
   Genes: ECTR2_RS04440 and ECTR2_RS04445
   MetaNetX MNXR47558

44. 12-methyl-3-oxo-tetra-decanoyl-ACPNADP+ oxidoreductase, EC 1.1.1.100
   12-methyl-3-oxo-tetra-decanoyl-ACP + H+ + NADPH ⇌ 12-methyl-3-hydroxy-tetra-decanoyl-ACP + NADP+  (cytosol)
   Genes: ECTR2_RS05740
   MetaNetX MNXR27650

45. 12-methyl-3-hydroxy-tetra-decanoyl-ACP hydro-lyase, EC 4.2.1.59
   12-methyl-3-hydroxy-tetra-decanoyl-ACP → 12-methyl-trans-tetra-dec-2-enoyl-ACP + H2O  (cytosol)
   MetaNetX MNXR27651

46. 12-methyl-trans-tetra-dec-2-enoyl-ACPNAD+ oxidoreductase (A-specific), EC 1.3.1.9
   12-methyl-trans-tetra-dec-2-enoyl-ACP + H+ + NADH → 12-methyl-tetra-decanoyl-ACP + NAD+  (cytosol)
   Genes: ECTR2_RS04575
   MetaNetX MNXR27711

47. 12-methyl-tetra-decanoyl-ACPmalonyl-[acyl-carrier-protein] C-acyltransferase (decarboxylating), EC 2.3.1.41
   12-methyl-tetra-decanoyl-ACP + H+ + Malonyl-[acyl-carrier protein] → 14-methyl-3-oxo-hexa-decanoyl-ACP + acyl carrier protein + CO2  (cytosol)
   Genes: ECTR2_RS04440 and ECTR2_RS04445
   MetaNetX MNXR47559

48. 14-methyl-3-oxo-hexa-decanoyl-ACPNADP+ oxidoreductase, EC 1.1.1.100
   14-methyl-3-oxo-hexa-decanoyl-ACP + H+ + NADPH ⇌ 14-methyl-3-hydroxy-hexa-decanoyl-ACP + NADP+  (cytosol)
   Genes: ECTR2_RS05740
   MetaNetX MNXR27654

49. 14-methyl-3-hydroxy-hexa-decanoyl-ACP hydro-lyase, EC 4.2.1.59
   14-methyl-3-hydroxy-hexa-decanoyl-ACP → 14-methyl-trans-hexa-dec-2-enoyl-ACP + H2O  (cytosol)
   MetaNetX MNXR27655

50. 14-methyl-trans-hexa-dec-2-enoyl-ACPNAD+ oxidoreductase (A-specific), EC 1.3.1.9
   14-methyl-trans-hexa-dec-2-enoyl-ACP + H+ + NADH → 14-methyl-hexa-decanoyl-ACP + NAD+  (cytosol)
   Genes: ECTR2_RS04575
   MetaNetX MNXR27712

51. acyl-CoA dehydrogenase (octanoyl-CoA), reversed, EC 1.3.8.7, 1.3.8.8
   H+ + NADH + trans-Oct-2-enoyl-CoA → NAD+ + Octanoyl-CoA (n-C8:0CoA)  (cytosol)
   Genes: ECTR2_RS00725 or ECTR2_RS11405
   MetaNetX MNXR415

52. acyl-CoA dehydrogenase (decanoyl-CoA), reversed, EC 1.3.8.7, 1.3.8.8
   trans-Dec-2-enoyl-CoA + H+ + NADH → Decanoyl-CoA (n-C10:0CoA) + NAD+  (cytosol)
   Genes: ECTR2_RS00725 or ECTR2_RS11405
   MetaNetX MNXR417

53. acyl-CoA dehydrogenase (dodecanoyl-CoA), reversed, EC 1.3.8.7, 1.3.8.8
   trans-Dodec-2-enoyl-CoA + H+ + NADH → Dodecanoyl-CoA (n-C12:0CoA) + NAD+  (cytosol)
   Genes: ECTR2_RS11405 or ECTR2_RS00725
   MetaNetX MNXR419

54. acyl-CoA dehydrogenase (tetradecanoyl-CoA), reversed, EC 1.3.8.7, 1.3.8.8
   H+ + NADH + trans-Tetradec-2-enoyl-CoA → NAD+ + Tetradecanoyl-CoA (n-C14:0CoA)  (cytosol)
   Genes: ECTR2_RS11405 or ECTR2_RS00725
   MetaNetX MNXR421

55. acyl-CoA dehydrogenase (hexadecanoyl-CoA), irreversible, EC 1.3.8.7, 1.3.8.8
   H+ + trans-Hexadec-2-enoyl-CoA + NADH → NAD+ + Palmitoyl-CoA (n-C16:0CoA)  (cytosol)
   Genes: ECTR2_RS11405 or ECTR2_RS00725
   MetaNetX MNXR423

56. 10-methyl-trans-undec-2-enoyl-ACPNAD+ oxidoreductase (A-specific), EC 1.3.1.9
   10-methyl-trans-undec-2-enoyl-ACP + H+ + NADH → 10-methyl-undecanoyl-ACP + NAD+  (cytosol)
   Genes: ECTR2_RS04575
   MetaNetX MNXR27722

57. 10-methyl-undecanoyl-ACPmalonyl-[acyl-carrier-protein] C-acyltransferase (decarboxylating), EC 2.3.1.41
   10-methyl-undecanoyl-ACP + H+ + Malonyl-[acyl-carrier protein] → 12-methyl-3-oxo-tridecanoyl-ACP + acyl carrier protein + CO2  (cytosol)
   Genes: ECTR2_RS04440 and ECTR2_RS04445
   MetaNetX MNXR47572

58. 12-methyl-3-oxo-tridecanoyl-ACPNADP+ oxidoreductase, EC 1.1.1.100
   12-methyl-3-oxo-tridecanoyl-ACP + H+ + NADPH ⇌ 12-methyl-3-hydroxy-tridecanoyl-ACP + NADP+  (cytosol)
   Genes: ECTR2_RS05740
   MetaNetX MNXR27700

59. 12-methyl-trans-tridec-2-enoyl-ACPNAD+ oxidoreductase (A-specific), EC 1.3.1.9
   12-methyl-trans-tridec-2-enoyl-ACP + H+ + NADH → 12-methyl-tridecanoyl-ACP + NAD+  (cytosol)
   Genes: ECTR2_RS04575
   MetaNetX MNXR27723

60. 12-methyl-tridecanoyl-ACPmalonyl-[acyl-carrier-protein] C-acyltransferase (decarboxylating), EC 2.3.1.41
   12-methyl-tridecanoyl-ACP + H+ + Malonyl-[acyl-carrier protein] → 14-methyl-3-oxo-pentadecanoyl-ACP + acyl carrier protein + CO2  (cytosol)
   Genes: ECTR2_RS04440 and ECTR2_RS04445
   MetaNetX MNXR47573

61. 14-methyl-3-oxo-pentadecanoyl-ACPNADP+ oxidoreductase, EC 1.1.1.100
   14-methyl-3-oxo-pentadecanoyl-ACP + H+ + NADPH ⇌ 14-methyl-3-hydroxy-pentadecanoyl-ACP + NADP+  (cytosol)
   Genes: ECTR2_RS05740
   MetaNetX MNXR27704

62. 14-methyl-trans-pentadec-2-enoyl-ACPNAD+ oxidoreductase (A-specific), EC 1.3.1.9
   14-methyl-trans-pentadec-2-enoyl-ACP + H+ + NADH → 14-methyl-pentadecanoyl-ACP + NAD+  (cytosol)
   Genes: ECTR2_RS04575
   MetaNetX MNXR27724

63. 4-methyl-trans-pent-2-enoyl-ACPNAD+ oxidoreductase (A-specific), EC 1.3.1.9
   4-methyl-trans-pent-2-enoyl-ACP + H+ + NADH → 4-methyl-pentanoyl-ACP + NAD+  (cytosol)
   Genes: ECTR2_RS04575
   MetaNetX MNXR27719

64. 4-methyl-pentanoyl-ACPmalonyl-[acyl-carrier-protein] C-acyltransferase (decarboxylating), EC 2.3.1.41
   4-methyl-pentanoyl-ACP + H+ + Malonyl-[acyl-carrier protein] → 6-methyl-3-oxo-heptanoyl-ACP + acyl carrier protein + CO2  (cytosol)
   Genes: ECTR2_RS04445 and ECTR2_RS04440
   MetaNetX MNXR47569

65. 6-methyl-3-oxo-heptanoyl-ACPNADP+ oxidoreductase, EC 1.1.1.100
   6-methyl-3-oxo-heptanoyl-ACP + H+ + NADPH ⇌ 6-methyl-3-hydroxy-heptanoyl-ACP + NADP+  (cytosol)
   Genes: ECTR2_RS05740
   MetaNetX MNXR27688

66. 6-methyl-trans-hept-2-enoyl-ACPNAD+ oxidoreductase (A-specific), EC 1.3.1.9
   6-methyl-trans-hept-2-enoyl-ACP + H+ + NADH → 6-methyl-heptanoyl-ACP + NAD+  (cytosol)
   Genes: ECTR2_RS04575
   MetaNetX MNXR27720

67. 6-methyl-heptanoyl-ACPmalonyl-[acyl-carrier-protein] C-acyltransferase (decarboxylating), EC 2.3.1.41
   6-methyl-heptanoyl-ACP + H+ + Malonyl-[acyl-carrier protein] → 8-methyl-3-oxo-nonanoyl-ACP + acyl carrier protein + CO2  (cytosol)
   Genes: ECTR2_RS04440 and ECTR2_RS04445
   MetaNetX MNXR47570

68. 8-methyl-3-oxo-nonanoyl-ACPNADP+ oxidoreductase, EC 1.1.1.100
   8-methyl-3-oxo-nonanoyl-ACP + H+ + NADPH ⇌ 8-methyl-3-hydroxy-nonanoyl-ACP + NADP+  (cytosol)
   Genes: ECTR2_RS05740
   MetaNetX MNXR27692

69. 8-methyl-trans-non-2-enoyl-ACPNAD+ oxidoreductase (A-specific), EC 1.3.1.9
   8-methyl-trans-non-2-enoyl-ACP + H+ + NADH → 8-methyl-nonanoyl-ACP + NAD+  (cytosol)
   Genes: ECTR2_RS04575
   MetaNetX MNXR27721

70. 8-methyl-nonanoyl-ACPmalonyl-[acyl-carrier-protein] C-acyltransferase (decarboxylating), EC 2.3.1.41
   8-methyl-nonanoyl-ACP + H+ + Malonyl-[acyl-carrier protein] → 10-methyl-3-oxo-undecanoyl-ACP + acyl carrier protein + CO2  (cytosol)
   Genes: ECTR2_RS04445 and ECTR2_RS04440
   MetaNetX MNXR47571

71. 10-methyl-3-oxo-undecanoyl-ACPNADP+ oxidoreductase, EC 1.1.1.100
   10-methyl-3-oxo-undecanoyl-ACP + H+ + NADPH ⇌ 10-methyl-3-hydroxy-undecanoyl-ACP + NADP+  (cytosol)
   Genes: ECTR2_RS05740
   MetaNetX MNXR27696

72. 2-Methylprop-2-enoyl-CoA (2-Methylbut-2-enoyl-CoA), EC 4.2.1.17
   2-methylcrotonoyl-CoA(4-) + H2O ⇌ (2S,3S)-3-hydroxy-2-methylbutanoyl-CoA(4-)  (cytosol)
   Genes: ECTR2_RS01020
   MetaNetX MNXR1873

73. 3-hydroxyacyl-CoA dehydrogenase (2-Methylacetoacetyl-CoA), EC 1.1.1.35
   (2S,3S)-3-hydroxy-2-methylbutanoyl-CoA(4-) + NAD+ ⇌ 2-methylacetoacetyl-CoA(4-) + H+ + NADH  (cytosol)
   Genes: (ECTR2_RS01020 or ECTR2_RS11730) and ECTR2_RS01020
   MetaNetX MNXR2909

74. Fatty-Acid- Coenzyme A Ligase (Tetradecanoate), EC 6.2.1.3
   ATP + CoA + tetradecanoate (n-C14:0) → AMP + Diphosphate + Tetradecanoyl-CoA (n-C14:0CoA)  (cytosol)
   Genes: ECTR2_RS02785 or ECTR2_RS00745 or ECTR2_RS01030

75. C160 Fatty Acid Activation, EC 6.2.1.3
   ATP + CoA + Hexadecanoate (n-C16:0) → AMP + Palmitoyl-CoA (n-C16:0CoA) + Diphosphate  (cytosol)
   Genes: ECTR2_RS02785 or ECTR2_RS00745 or ECTR2_RS01030

76. Fatty-Acid- Coenzyme A Ligase (Hexadecenoate)
   ATP + CoA + Hexadecenoate (n-C16:1) ⇌ AMP + Hexadecenoyl-CoA (n-C16:1CoA) + Diphosphate  (cytosol)
   Genes: ECTR2_RS01030 or ECTR2_RS00745 or ECTR2_RS02785
   MetaNetX MNXR99156

77. C180 Fatty Acid Activation, EC 6.2.1.3
   ATP + CoA + octadecanoate (n-C18:0) → AMP + Diphosphate + Stearoyl-CoA (n-C18:0CoA)  (cytosol)
   Genes: ECTR2_RS00745 or ECTR2_RS02785 or ECTR2_RS01030

78. C181 Fatty Acid Activation, EC 6.2.1.3
   ATP + CoA + octadecenoate (n-C18:1) → AMP + Octadecenoyl-CoA (n-C18:1CoA) + Diphosphate  (cytosol)
   Genes: ECTR2_RS00745 or ECTR2_RS02785 or ECTR2_RS01030

79. fatty-acid--CoA ligase (ANTEISO15), EC 6.2.1.3
   ATP + CoA + Fatty acid (Anteiso-C15:0) ⇌ fa4coa,Anteiso-C15:0 CoA Anteisopentadecanoyl-CoA + AMP + Diphosphate  (cytosol)
   Genes: ECTR2_RS02785 or ECTR2_RS00745 or ECTR2_RS01030
   MetaNetX MNXR27602

80. fatty-acid--CoA ligase (ANTEISO17), EC 6.2.1.3
   ATP + CoA + Fatty acid (Anteiso-C17:0) ⇌ fa12coa,Anteiso-C17:0 CoA Anteisoheptadecanoyl-CoA + AMP + Diphosphate  (cytosol)
   Genes: ECTR2_RS01030 or ECTR2_RS00745 or ECTR2_RS02785
   MetaNetX MNXR27605

81. fatty-acid--CoA ligase (ISO14), EC 6.2.1.3
   ATP + CoA + Fatty acid (Iso-C14:0) ⇌ AMP + fa1coa,Iso-C14:0 CoA Isotetradecanoyl-CoA + Diphosphate  (cytosol)
   Genes: ECTR2_RS00745 or ECTR2_RS02785 or ECTR2_RS01030
   MetaNetX MNXR27601

82. fatty-acid--CoA ligase (ISO15), EC 6.2.1.3
   ATP + CoA + Fatty acid (Iso-C15:0) ⇌ AMP + fa3coa,Iso-C15:0 CoA Isopentadecanoyl-CoA + Diphosphate  (cytosol)
   Genes: ECTR2_RS01030 or ECTR2_RS00745 or ECTR2_RS02785
   MetaNetX MNXR27603

83. fatty-acid--CoA ligase (ISO16), EC 6.2.1.3
   ATP + CoA + Fatty acid (iso-C16:0) ⇌ AMP + fa6coa,Iso-C16:0 CoA Isohexadecanoyl-CoA + Diphosphate  (cytosol)
   Genes: ECTR2_RS00745 or ECTR2_RS02785 or ECTR2_RS01030
   MetaNetX MNXR27604

84. fatty-acid--CoA ligase (ISO17), EC 6.2.1.3
   ATP + CoA + Fatty acid (Iso-C17:0) ⇌ AMP + fa11coa, Iso-C17:0 CoA Isoheptadecanoyl-CoA + Diphosphate  (cytosol)
   Genes: ECTR2_RS01030 or ECTR2_RS02785 or ECTR2_RS00745
   MetaNetX MNXR27606

85. 3-hydroxyacyl-CoA dehydrogenase (acetoacetyl-CoA), EC 1.1.1.35
   Acetoacetyl-CoA + H+ + NADH ⇌ (S)-3-hydroxybutanoyl-CoA(4-) + NAD+  (cytosol)
   Genes: ECTR2_RS01020 and (ECTR2_RS01020 or ECTR2_RS11730)
   MetaNetX MNXR2899

86. 3-hydroxyacyl-CoA dehydrogenase (3-oxohexanoyl-CoA), EC 1.1.1.35
   3-Oxohexanoyl-CoA + H+ + NADH ⇌ (S)-3-Hydroxyhexanoyl-CoA + NAD+  (cytosol)
   Genes: (ECTR2_RS11730 or ECTR2_RS01020) and ECTR2_RS01020
   MetaNetX MNXR2901

87. 3-hydroxyacyl-CoA dehydrogenase (3-oxooctanoyl-CoA), EC 1.1.1.35
   3-Oxooctanoyl-CoA + H+ + NADH ⇌ (S)-3-Hydroxyoctanoyl-CoA + NAD+  (cytosol)
   Genes: (ECTR2_RS01020 or ECTR2_RS11730) and ECTR2_RS01020
   MetaNetX MNXR2902

88. 3-hydroxyacyl-CoA dehydrogenase (3-oxodecanoyl-CoA), EC 1.1.1.35
   3-Oxodecanoyl-CoA + H+ + NADH ⇌ (S)-3-Hydroxydecanoyl-CoA + NAD+  (cytosol)
   Genes: ECTR2_RS01020 and (ECTR2_RS11730 or ECTR2_RS01020)
   MetaNetX MNXR2903

89. 3-hydroxyacyl-CoA dehydrogenase (3-oxododecanoyl-CoA), EC 1.1.1.35
   3-Oxododecanoyl-CoA + H+ + NADH ⇌ (S)-3-Hydroxydodecanoyl-CoA + NAD+  (cytosol)
   Genes: (ECTR2_RS01020 or ECTR2_RS11730) and ECTR2_RS01020
   MetaNetX MNXR2904

90. 3-hydroxyacyl-CoA dehydrogenase (3-oxotetradecanoyl-CoA), EC 1.1.1.35
   3-Oxotetradecanoyl-CoA + H+ + NADH ⇌ (S)-3-Hydroxytetradecanoyl-CoA + NAD+  (cytosol)
   Genes: (ECTR2_RS11730 or ECTR2_RS01020) and ECTR2_RS01020
   MetaNetX MNXR2905

91. 3-hydroxyacyl-CoA dehydrogenase (3-oxohexadecanoyl-CoA), EC 1.1.1.35
   3-oxopalmitoyl-CoA(4-) + H+ + NADH ⇌ (S)-3-Hydroxyhexadecanoyl-CoA + NAD+  (cytosol)
   Genes: (ECTR2_RS11730 or ECTR2_RS01020) and ECTR2_RS01020
   MetaNetX MNXR2906

92. 3-hydroxyadipyl-CoA dehydrogenase (NADH), EC 1.1.1.35
   (3S)-3-Hydroxyadipyl-CoA + NAD+ → H+ + NADH + 3-Oxoadipyl-CoA  (cytosol)
   Genes: (ECTR2_RS01020 or ECTR2_RS11730) and ECTR2_RS01020
   MetaNetX MNXR60328

93. beta-ketoacyl-ACP synthase, EC 2.3.1.41
   Acetyl-ACP + H+ + Malonyl-[acyl-carrier protein] → acyl carrier protein + Acetoacetyl-ACP + CO2  (cytosol)
   Genes: ECTR2_RS04440 and ECTR2_RS04445
   MetaNetX MNXR83172

94. 3-oxoacyl-[acyl-carrier-protein] reductase (n-C4:0), EC 1.1.1.100
   Acetoacetyl-ACP + H+ + NADPH ⇌ (3R)-3-Hydroxyacyl-[acyl-carrier protein] + NADP+  (cytosol)
   Genes: ECTR2_RS05740
   MetaNetX MNXR74285

95. 3-hydroxyacyl-[acyl-carrier-protein] dehydratase (n-C4:0), EC 4.2.1.59
   (3R)-3-Hydroxyacyl-[acyl-carrier protein] → But-2-enoyl-[acyl-carrier protein] + H2O  (cytosol)
   MetaNetX MNXR71008

96. enoyl-[acyl-carrier-protein] reductase (NADH) (n-C4:0), EC 1.3.1.9
   But-2-enoyl-[acyl-carrier protein] + H+ + NADH → Butyryl-ACP (n-C4:0ACP) + NAD+  (cytosol)
   Genes: ECTR2_RS04575

97. 3-oxoacyl-[acyl-carrier-protein] synthase (n-C6:0), EC 2.3.1.41
   Butyryl-ACP (n-C4:0ACP) + H+ + Malonyl-[acyl-carrier protein] → 3-Oxohexanoyl-[acyl-carrier protein] + acyl carrier protein + CO2  (cytosol)
   Genes: ECTR2_RS04440 and ECTR2_RS04445
   MetaNetX MNXR81385

98. 3-oxoacyl-[acyl-carrier-protein] reductase (n-C6:0), EC 1.1.1.100
   3-Oxohexanoyl-[acyl-carrier protein] + H+ + NADPH ⇌ (R)-3-Hydroxyhexanoyl-[acyl-carrier protein] + NADP+  (cytosol)
   Genes: ECTR2_RS05740
   MetaNetX MNXR68190

99. 3-hydroxyacyl-[acyl-carrier-protein] dehydratase (n-C6:0), EC 4.2.1.59
   (R)-3-Hydroxyhexanoyl-[acyl-carrier protein] → H2O + trans-Hex-2-enoyl-[acyl-carrier protein]  (cytosol)
   MetaNetX MNXR68177

100. enoyl-[acyl-carrier-protein] reductase (NADH) (n-C6:0), EC 1.3.1.9
   H+ + NADH + trans-Hex-2-enoyl-[acyl-carrier protein] → Hexanoyl-ACP (n-C6:0ACP) + NAD+  (cytosol)
   Genes: ECTR2_RS04575
   MetaNetX MNXR68780

101. 3-oxoacyl-[acyl-carrier-protein] synthase (n-C8:0), EC 2.3.1.41
   H+ + Hexanoyl-ACP (n-C6:0ACP) + Malonyl-[acyl-carrier protein] → 3-Oxooctanoyl-[acyl-carrier protein] + acyl carrier protein + CO2  (cytosol)
   Genes: ECTR2_RS04440 and ECTR2_RS04445
   MetaNetX MNXR81386

102. 3-oxoacyl-[acyl-carrier-protein] reductase (n-C8:0), EC 1.1.1.100
   3-Oxooctanoyl-[acyl-carrier protein] + H+ + NADPH ⇌ (R)-3-Hydroxyoctanoyl-[acyl-carrier protein] + NADP+  (cytosol)
   Genes: ECTR2_RS05740
   MetaNetX MNXR68191

103. 3-hydroxyacyl-[acyl-carrier-protein] dehydratase (n-C8:0), EC 4.2.1.59
   (R)-3-Hydroxyoctanoyl-[acyl-carrier protein] → H2O + trans-Oct-2-enoyl-[acyl-carrier protein]  (cytosol)
   MetaNetX MNXR68178

104. enoyl-[acyl-carrier-protein] reductase (NADH) (n-C8:0), EC 1.3.1.9
   H+ + NADH + trans-Oct-2-enoyl-[acyl-carrier protein] → NAD+ + Octanoyl-ACP (n-C8:0ACP)  (cytosol)
   Genes: ECTR2_RS04575
   MetaNetX MNXR68782

105. 3-oxoacyl-[acyl-carrier-protein] synthase (n-C10:0), EC 2.3.1.41
   H+ + Malonyl-[acyl-carrier protein] + Octanoyl-ACP (n-C8:0ACP) → 3-Oxodecanoyl-[acyl-carrier protein] + acyl carrier protein + CO2  (cytosol)
   Genes: ECTR2_RS04440 and ECTR2_RS04445
   MetaNetX MNXR81380

106. 3-oxoacyl-[acyl-carrier-protein] reductase (n-C10:0), EC 1.1.1.100
   3-Oxodecanoyl-[acyl-carrier protein] + H+ + NADPH ⇌ (R)-3-Hydroxydecanoyl-[acyl-carrier protein] + NADP+  (cytosol)
   Genes: ECTR2_RS05740
   MetaNetX MNXR68183

107. 3-hydroxyacyl-[acyl-carrier-protein] dehydratase (n-C10:0), EC 4.2.1.59
   (R)-3-Hydroxydecanoyl-[acyl-carrier protein] → H2O + trans-Dec-2-enoyl-[acyl-carrier protein]  (cytosol)
   MetaNetX MNXR68167

108. enoyl-[acyl-carrier-protein] reductase (NADH) (n-C10:0), EC 1.3.1.9
   H+ + NADH + trans-Dec-2-enoyl-[acyl-carrier protein] → Decanoyl-ACP (n-C10:0ACP) + NAD+  (cytosol)
   Genes: ECTR2_RS04575
   MetaNetX MNXR68768

109. 3-oxoacyl-[acyl-carrier-protein] synthase (n-C12:0), EC 2.3.1.41
   Decanoyl-ACP (n-C10:0ACP) + H+ + Malonyl-[acyl-carrier protein] → 3-Oxododecanoyl-[acyl-carrier protein] + acyl carrier protein + CO2  (cytosol)
   Genes: ECTR2_RS04440 and ECTR2_RS04445
   MetaNetX MNXR81381

110. 3-oxoacyl-[acyl-carrier-protein] reductase (n-C12:0), EC 1.1.1.100
   3-Oxododecanoyl-[acyl-carrier protein] + H+ + NADPH ⇌ (R)-3-Hydroxydodecanoyl-[acyl-carrier protein] + NADP+  (cytosol)
   Genes: ECTR2_RS05740
   MetaNetX MNXR68184

111. 3-hydroxyacyl-[acyl-carrier-protein] dehydratase (n-C12:0), EC 4.2.1.59
   (R)-3-Hydroxydodecanoyl-[acyl-carrier protein] → H2O + trans-Dodec-2-enoyl-[acyl-carrier protein]  (cytosol)
   MetaNetX MNXR68168

112. enoyl-[acyl-carrier-protein] reductase (NADH) (n-C12:0), EC 1.3.1.9
   H+ + NADH + trans-Dodec-2-enoyl-[acyl-carrier protein] → Dodecanoyl-ACP (n-C12:0ACP) + NAD+  (cytosol)
   Genes: ECTR2_RS04575
   MetaNetX MNXR68770

113. 3-oxoacyl-[acyl-carrier-protein] synthase (n-C14:0), EC 2.3.1.41
   Dodecanoyl-ACP (n-C12:0ACP) + H+ + Malonyl-[acyl-carrier protein] → 3-Oxotetradecanoyl-[acyl-carrier protein] + acyl carrier protein + CO2  (cytosol)
   Genes: ECTR2_RS04445 and ECTR2_RS04440
   MetaNetX MNXR81382

114. 3-oxoacyl-[acyl-carrier-protein] reductase (n-C14:0), EC 1.1.1.100
   3-Oxotetradecanoyl-[acyl-carrier protein] + H+ + NADPH ⇌ (R)-3-Hydroxytetradecanoyl-[acyl-carrier protein] + NADP+  (cytosol)
   Genes: ECTR2_RS05740
   MetaNetX MNXR68185

115. 3-hydroxyacyl-[acyl-carrier-protein] dehydratase (n-C14:0), EC 4.2.1.59
   (R)-3-Hydroxytetradecanoyl-[acyl-carrier protein] → H2O + trans-Tetradec-2-enoyl-[acyl-carrier protein]  (cytosol)
   MetaNetX MNXR68170

116. enoyl-[acyl-carrier-protein] reductase (NADH) (n-C14:0), EC 1.3.1.9
   H+ + NADH + trans-Tetradec-2-enoyl-[acyl-carrier protein] → Myristoyl-ACP (n-C14:0ACP) + NAD+  (cytosol)
   Genes: ECTR2_RS04575
   MetaNetX MNXR68773

117. 3-oxoacyl-[acyl-carrier-protein] synthase (n-C16:0), EC 2.3.1.41
   H+ + Malonyl-[acyl-carrier protein] + Myristoyl-ACP (n-C14:0ACP) → 3-Oxohexadecanoyl-[acyl-carrier protein] + acyl carrier protein + CO2  (cytosol)
   Genes: ECTR2_RS04440 and ECTR2_RS04445
   MetaNetX MNXR81383

118. 3-oxoacyl-[acyl-carrier-protein] reductase (n-C16:0), EC 1.1.1.100
   3-Oxohexadecanoyl-[acyl-carrier protein] + H+ + NADPH ⇌ R-3-hydroxypalmitoyl-[acyl-carrier protein] + NADP+  (cytosol)
   Genes: ECTR2_RS05740
   MetaNetX MNXR68186

119. 3-hydroxyacyl-[acyl-carrier-protein] dehydratase (n-C16:0), EC 4.2.1.59
   R-3-hydroxypalmitoyl-[acyl-carrier protein] → H2O + trans-Hexadec-2-enoyl-[acyl-carrier protein]  (cytosol)
   MetaNetX MNXR68172

120. enoyl-[acyl-carrier-protein] reductase (NADH) (n-C16:0), EC 1.3.1.9
   H+ + NADH + trans-Hexadec-2-enoyl-[acyl-carrier protein] → NAD+ + Palmitoyl-ACP (n-C16:0ACP)  (cytosol)
   Genes: ECTR2_RS04575
   MetaNetX MNXR74372

121. 3-oxoacyl-[acyl-carrier-protein] synthase (n-C18:0), EC 2.3.1.41
   H+ + Malonyl-[acyl-carrier protein] + Palmitoyl-ACP (n-C16:0ACP) → 3-Oxooctadecanoyl-[acyl-carrier protein] + acyl carrier protein + CO2  (cytosol)
   Genes: ECTR2_RS04440 and ECTR2_RS04445
   MetaNetX MNXR79893

122. 3-oxoacyl-[acyl-carrier-protein] reductase (n-C18:0), EC 1.1.1.100
   3-Oxooctadecanoyl-[acyl-carrier protein] + H+ + NADPH ⇌ (R)-3-Hydroxyoctadecanoyl-[acyl-carrier protein] + NADP+  (cytosol)
   Genes: ECTR2_RS05740
   MetaNetX MNXR27735

123. 3-hydroxyacyl-[acyl-carrier-protein] dehydratase (n-C18:0), EC 4.2.1.59
   (R)-3-Hydroxyoctadecanoyl-[acyl-carrier protein] → H2O + trans-octadec-2-enoyl-[acyl-carrier protein]  (cytosol)
   MetaNetX MNXR27736

124. enoyl-[acyl-carrier-protein] reductase (NADH) (n-C18:0), EC 1.3.1.9
   H+ + NADH + trans-octadec-2-enoyl-[acyl-carrier protein] → NAD+ + Octadecanoyl-ACP (n-C18:0ACP)  (cytosol)
   Genes: ECTR2_RS04575
   MetaNetX MNXR27738

Genes: ECTR2_RS05740, ECTR2_RS04440, ECTR2_RS04445, ECTR2_RS00725, ECTR2_RS11405, ECTR2_RS04575, ECTR2_RS01020, ECTR2_RS02785, ECTR2_RS00745, ECTR2_RS01030, ECTR2_RS11730

Subsystem: Fatty acid synthesis